Transport in an organism or community that the file does not name
Subsystem of SRR9205931.asm1 (Gibbons-Lab/2021_microbiome_course_data), a genome-scale metabolic model of an organism or community that the file does not name. It holds 156 reactions and 81 genes.
The model file names no subsystems; reactions are grouped by the subsystem or pathway that their identifiers have in BiGG, VMH, KEGG or MetaCyc, so a group may be only a fragment of its pathway.

reaction | equation | compartment | EC | gene rule | PMID
2 Phosphoglycolate transport inout via proton symport | 2-Phosphoglycolate [extracellular space] + H+ [extracellular space] ⇌ 2-Phosphoglycolate [cytosol] + H+ [cytosol] | several | - | - | -
3  AMP transport inout via proton symport | 3 AMP [extracellular space] + H+ [extracellular space] → 3 AMP [cytosol] + H+ [cytosol] | several | - | - | -
3  CMP transport in via proton symport | 3 CMP [extracellular space] + H+ [extracellular space] → 3 CMP [cytosol] + H+ [cytosol] | several | - | - | -
3 methylbutanoic acid transport H symport | 3 methylbutanoic acid [cytosol] + H+ [cytosol] ⇌ 3 methylbutanoic acid [extracellular space] + H+ [extracellular space] | several | - | - | -
3  UMP transport in via proton symport | 3 UMP [extracellular space] + H+ [extracellular space] → 3 UMP [cytosol] + H+ [cytosol] | several | - | - | -
MNXR68734 | 4-Hydroxy-benzyl alcohol [extracellular space] ⇌ 4-Hydroxy-benzyl alcohol [cytosol] | several | - | - | -
Trans-4-Hydroxy-L-proline transport (transport mechanism unknown - evidence from biolog data) | Trans 4 Hydroxy L proline [extracellular space] ⇌ Trans 4 Hydroxy L proline [cytosol] | several | - | - | -
5-Dehydro-D-gluconate transport (transport mechanism unknown - evidence from biolog data) | 5-Dehydro-D-gluconate [extracellular space] ⇌ 5-Dehydro-D-gluconate [cytosol] | several | - | - | -
5 Methylthio D ribose transport inout via proton symport | 5-Methylthio-D-ribose [extracellular space] + H+ [extracellular space] → 5-Methylthio-D-ribose [cytosol] + H+ [cytosol] | several | - | - | -
Dipeptide transport via ABC system ala-gln | Ala-Gln [extracellular space] + ATP [cytosol] + H2O [cytosol] → ADP [cytosol] + Ala-Gln [cytosol] + H+ [cytosol] + Phosphate [cytosol] | several | - | k141_11_29 | -
Dipeptide transport via ABC system ala-gly | L-alanylglycine [extracellular space] + ATP [cytosol] + H2O [cytosol] → ADP [cytosol] + L-alanylglycine [cytosol] + H+ [cytosol] + Phosphate [cytosol] | several | - | k141_11_29 | -
Dipeptide transport via ABC system ala-his | Ala-His [extracellular space] + ATP [cytosol] + H2O [cytosol] → ADP [cytosol] + Ala-His [cytosol] + H+ [cytosol] + Phosphate [cytosol] | several | - | k141_11_29 | -
Dipeptide transport via ABC system ala-leu | Ala-Leu [extracellular space] + ATP [cytosol] + H2O [cytosol] → ADP [cytosol] + Ala-Leu [cytosol] + H+ [cytosol] + Phosphate [cytosol] | several | - | k141_11_29 | -
Dipeptide transport via ABC system ala-thr | Ala-L-Thr-L [extracellular space] + ATP [cytosol] + H2O [cytosol] → ADP [cytosol] + Ala-L-Thr-L [cytosol] + H+ [cytosol] + Phosphate [cytosol] | several | - | k141_11_29 | -
L-alanine transport via ABC system | L-Alanine [extracellular space] + ATP [cytosol] + H2O [cytosol] → ADP [cytosol] + L-Alanine [cytosol] + H+ [cytosol] + Phosphate [cytosol] | several | - | k141_34_98 or k141_57_13 or k141_64_167 or k141_68_97 | -
L-arabinose transport via proton symport | L-Arabinose [extracellular space] + H+ [extracellular space] → L-Arabinose [cytosol] + H+ [cytosol] | several | - | k141_14_63 or k141_16_135 | -
L asparagine reversible transport via proton symport | L-Asparagine [extracellular space] + H+ [extracellular space] → L-Asparagine [cytosol] + H+ [cytosol] | several | - | k141_37_13 | -
L-aspartate transport via ABC system | L-Aspartate [extracellular space] + ATP [cytosol] + H2O [cytosol] → ADP [cytosol] + L-Aspartate [cytosol] + H+ [cytosol] + Phosphate [cytosol] | several | 3.6.3.21 | k141_34_98 or k141_57_13 or k141_64_169 or k141_68_97 | -
L aspartate reversible transport via proton symport | L-Aspartate [extracellular space] + H+ [extracellular space] → L-Aspartate [cytosol] + H+ [cytosol] | several | - | k141_37_13 | -
Biotin ABC transporter | ATP [cytosol] + Biotin [extracellular space] + H2O [cytosol] → ADP [cytosol] + Biotin [cytosol] + H+ [cytosol] + Phosphate [cytosol] | several | - | k141_61_37 | -
Calcium efflux  via ABC system | ATP [cytosol] + Calcium [cytosol] + H2O [cytosol] → ADP [cytosol] + Calcium [extracellular space] + H+ [cytosol] + Phosphate [cytosol] | several | 3.6.3.8 | k141_14_81 | -
Cadmium transport out via ABC system | ATP [cytosol] + Cadmium [cytosol] + H2O [cytosol] → ADP [cytosol] + Cadmium [extracellular space] + H+ [cytosol] + Phosphate [cytosol] | several | 3.6.3.3, 3.6.3.46 | k141_39_172 or k141_69_10 or k141_74_193 | -
Cellobiose transport via ATP transporter | ATP [cytosol] + Cellobiose [extracellular space] + H2O [cytosol] → ADP [cytosol] + Cellobiose [cytosol] + H+ [cytosol] + Phosphate [cytosol] | several | - | k141_60_12 | -
Choline sulfate transport in via ABC system | ATP [cytosol] + Choline sulfate [extracellular space] + H2O [cytosol] → ADP [cytosol] + Choline sulfate [cytosol] + H+ [cytosol] + Phosphate [cytosol] | several | - | k141_42_29 | -
COAt | CoA [extracellular space] ⇌ CoA [cytosol] | several | - | - | -
L-carnitine transport via ABC system | ATP [cytosol] + L-Carnitine [extracellular space] + H2O [cytosol] → ADP [cytosol] + L-Carnitine [cytosol] + H+ [cytosol] + Phosphate [cytosol] | several | - | k141_42_29 | -
L-cysteine transport via ABC system | ATP [cytosol] + L-Cysteine [extracellular space] + H2O [cytosol] → ADP [cytosol] + L-Cysteine [cytosol] + H+ [cytosol] + Phosphate [cytosol] | several | 3.6.3.21 | k141_34_98 or k141_40_37 or k141_57_13 or k141_68_97 | -
Major Facilitator(MFS) TCDB:2.A.1.14.6 | Chloride [extracellular space] ⇌ Chloride [cytosol] | several | - | k141_47_30 | -
Dodecanoate transport via proton symport | Dodecanoate (n-C12:0) [periplasm] + H+ [periplasm] → Dodecanoate (n-C12:0) [cytosol] + H+ [cytosol] | several | - | - | -
Dextrin transport in via proton symport | Dextrin [extracellular space] + H+ [extracellular space] → Dextrin [cytosol] + H+ [cytosol] | several | - | - | -
Dipeptide transport via ABC system  ala asp | Ala L asp L [extracellular space] + ATP [cytosol] + H2O [cytosol] → ADP [cytosol] + Ala L asp L [cytosol] + H+ [cytosol] + Phosphate [cytosol] | several | - | k141_11_29 | -
Dipeptide transport via ABC system  gly glu | ATP [cytosol] + Gly glu L [extracellular space] + H2O [cytosol] → ADP [cytosol] + Gly glu L [cytosol] + H+ [cytosol] + Phosphate [cytosol] | several | - | k141_11_29 | -
Dipeptide transport via ABC system  met ala | ATP [cytosol] + H2O [cytosol] + Met L ala L C8H16N2O3S [extracellular space] → ADP [cytosol] + H+ [cytosol] + Met L ala L C8H16N2O3S [cytosol] + Phosphate [cytosol] | several | - | k141_11_29 | -
Dipeptide transport via ABC system  gly asp | ATP [cytosol] + Gly asp L [extracellular space] + H2O [cytosol] → ADP [cytosol] + Gly asp L [cytosol] + H+ [cytosol] + Phosphate [cytosol] | several | - | k141_11_29 | -
Dipeptide transport via ABC system  gly pro L | ATP [cytosol] + Gly pro L C7H12N2O3 [extracellular space] + H2O [cytosol] → ADP [cytosol] + Gly pro L C7H12N2O3 [cytosol] + H+ [cytosol] + Phosphate [cytosol] | several | - | k141_11_29 | -
Dipeptide transport via ABC system  cgly | ATP [cytosol] + Cys Gly [extracellular space] + H2O [cytosol] → ADP [cytosol] + Cys Gly [cytosol] + H+ [cytosol] + Phosphate [cytosol] | several | - | k141_11_29 | -
Dipeptide transport via ABC system  ala glu | Ala L glu L [extracellular space] + ATP [cytosol] + H2O [cytosol] → ADP [cytosol] + Ala L glu L [cytosol] + H+ [cytosol] + Phosphate [cytosol] | several | - | k141_11_29 | -
Dipeptide transport via ABC system  gly asn | ATP [cytosol] + Gly asn L [extracellular space] + H2O [cytosol] → ADP [cytosol] + Gly asn L [cytosol] + H+ [cytosol] + Phosphate [cytosol] | several | - | k141_11_29 | -
5-Deoxy-D-ribose transport by diffusion | 5'-deoxyribose [cytosol] → 5'-deoxyribose [extracellular space] | several | - | - | -
1-deoxy-d-xyluose transport | 1-deoxy-D-xylulose [extracellular space] ⇌ 1-deoxy-D-xylulose [periplasm] | several | - | - | -
Iron (II) transport via ABC system | ATP [cytosol] + Fe2+ [extracellular space] + H2O [cytosol] → ADP [cytosol] + Fe2+ [cytosol] + H+ [cytosol] + Phosphate [cytosol] | several | - | k141_11_17 or k141_11_18 or k141_20_83 or k141_36_8 or (k141_11_17 and k141_11_18) | -
Iron (III) transport via ABC system | ATP [cytosol] + Iron (Fe3+) [extracellular space] + H2O [cytosol] → ADP [cytosol] + Iron (Fe3+) [cytosol] + H+ [cytosol] + Phosphate [cytosol] | several | 3.6.3.30 | k141_11_17 or k141_11_18 or k141_17_11 or k141_60_12 or k141_73_55 or (k141_11_17 and k141_11_18) or (k141_11_17 and k141_60_12) | -
Iron  III  dicitrate transport via ABC system | ATP [cytosol] + 2 Citrate [extracellular space] + Iron (Fe3+) [extracellular space] + H2O [cytosol] → ADP [cytosol] + 2 Citrate [cytosol] + Iron (Fe3+) [cytosol] + H+ [cytosol] + Phosphate [cytosol] | several | - | k141_11_18 or k141_16_72 or k141_19_35 or k141_61_14 or (k141_11_17 and k141_11_18) or (k141_11_17 and k141_19_35) | -
D-fructose transport in via proton symport (periplasm) | D-Fructose [periplasm] + H+ [periplasm] → D-Fructose [cytosol] + H+ [cytosol] | several | - | k141_39_40 | -
D-galactonate transport via proton symport, reversible | D-Galactonate [extracellular space] + H+ [extracellular space] → D-Galactonate [cytosol] + H+ [cytosol] | several | - | k141_10_73 | -
Galactarate transport in via proton symport | D Galactarate [extracellular space] + H+ [extracellular space] → D Galactarate [cytosol] + H+ [cytosol] | several | - | - | -
D-galacturonate transport via proton symport, reversible | D-Galacturonate [extracellular space] + H+ [extracellular space] → D-Galacturonate [cytosol] + H+ [cytosol] | several | - | k141_16_161 | -
D galactose transport in via proton symport | D-Galactose [extracellular space] + H+ [extracellular space] → D-Galactose [cytosol] + H+ [cytosol] | several | - | k141_14_63 or k141_16_135 or k141_67_53 | -
D-gluconate transport via proton symport, reversible | D-Gluconate [extracellular space] + H+ [extracellular space] → D-Gluconate [cytosol] + H+ [cytosol] | several | - | k141_56_152 | -
D-glucuronate transport via proton symport, reversible | D-Glucuronate [extracellular space] + H+ [extracellular space] → D-Glucuronate [cytosol] + H+ [cytosol] | several | - | k141_16_161 | -
L-glutamine transport via ABC system | ATP [cytosol] + L-Glutamine [extracellular space] + H2O [cytosol] → ADP [cytosol] + L-Glutamine [cytosol] + H+ [cytosol] + Phosphate [cytosol] | several | 3.6.3.21 | k141_25_197 or k141_34_98 or k141_40_37 or k141_57_13 or k141_68_97 | -
Glucan transport via ATP transporter | ATP [cytosol] + Beta-1,3/1,4-glucan (Barley, n=6, Glc beta1->3,4 Glc) [extracellular space] + H2O [cytosol] → ADP [cytosol] + Beta-1,3/1,4-glucan (Barley, n=6, Glc beta1->3,4 Glc) [cytosol] + H+ [cytosol] + Phosphate [cytosol] | several | - | k141_62_30 | -
Glucan transport via ATP transporter | ATP [cytosol] + Beta-1,3/1,4-glucan (Barley, n=4, Glc beta1->3,4 Glc) [extracellular space] + H2O [cytosol] → ADP [cytosol] + Beta-1,3/1,4-glucan (Barley, n=4, Glc beta1->3,4 Glc) [cytosol] + H+ [cytosol] + Phosphate [cytosol] | several | - | k141_62_30 | -
L-glutamate transport via ABC system | ATP [cytosol] + L-Glutamate [extracellular space] + H2O [cytosol] → ADP [cytosol] + L-Glutamate [cytosol] + H+ [cytosol] + Phosphate [cytosol] | several | 3.6.3.21 | k141_34_98 or k141_40_37 or k141_57_13 or k141_64_169 or k141_68_97 | -
Glycine betaine transport via ABC system | ATP [cytosol] + Glycine betaine [extracellular space] + H2O [cytosol] → ADP [cytosol] + Glycine betaine [cytosol] + H+ [cytosol] + Phosphate [cytosol] | several | - | k141_42_29 or (k141_42_28 and k141_42_29) or (k141_42_29 and k141_66_90) or (k141_42_27 and k141_42_28 and k141_42_29) | -
Glycerol-3-phosphate : phosphate antiporter | Glycerol 3-phosphate [extracellular space] + Phosphate [cytosol] → Glycerol 3-phosphate [cytosol] + Phosphate [extracellular space] | several | - | k141_10_73 | -
Gly-Cys ABC transporters | ATP [cytosol] + Gly-Cys [extracellular space] + H2O [cytosol] → ADP [cytosol] + Gly-Cys [cytosol] + Phosphate [cytosol] | several | - | k141_11_29 | -
Dipeptide transport via ABC system gly-gln | ATP [cytosol] + Gly-Gln [extracellular space] + H2O [cytosol] → ADP [cytosol] + Gly-Gln [cytosol] + H+ [cytosol] + Phosphate [cytosol] | several | - | k141_11_29 | -
Tripeptide transport | ATP [cytosol] + Glycine-glycine-glutamine tripeptide [extracellular space] + H2O [cytosol] → ADP [cytosol] + Glycine-glycine-glutamine tripeptide [cytosol] + H+ [cytosol] + Phosphate [cytosol] | several | - | k141_11_29 | -
Gly-Leu ABC transporters | ATP [cytosol] + Gly-Leu [extracellular space] + H2O [cytosol] → ADP [cytosol] + Gly-Leu [cytosol] + Phosphate [cytosol] | several | - | k141_11_29 | -
Dipeptide transport via ABC system gly-met | ATP [cytosol] + Gly-Met [extracellular space] + H2O [cytosol] → ADP [cytosol] + Gly-Met [cytosol] + H+ [cytosol] + Phosphate [cytosol] | several | - | k141_11_29 | -
Gly-Phe ABC transporters | ATP [cytosol] + Gly-Phe [extracellular space] + H2O [cytosol] → ADP [cytosol] + Gly-Phe [cytosol] + Phosphate [cytosol] | several | - | k141_11_29 | -
Gly-Try ABC transporters | ATP [cytosol] + Gly-Tyr [extracellular space] + H2O [cytosol] → ADP [cytosol] + Gly-Tyr [cytosol] + Phosphate [cytosol] | several | - | k141_11_29 | -
Glycine transport via ABC system | ATP [cytosol] + Glycine [periplasm] + H2O [cytosol] → ADP [cytosol] + Glycine [cytosol] + H+ [cytosol] + Phosphate [cytosol] | several | - | k141_19_35 or k141_34_98 | -
Glutathione transport | ATP [cytosol] + Reduced glutathione [extracellular space] + H2O [cytosol] → ADP [cytosol] + Reduced glutathione [cytosol] + H+ [cytosol] + Phosphate [cytosol] | several | - | k141_34_98 or k141_40_37 | -
H2s transport (diffusion) | Hydrogen sulfide [cytosol] ⇌ Hydrogen sulfide [extracellular space] | several | - | none (spontaneous) | -
Bicarbonate transport via ABC | ATP [cytosol] + H2O [cytosol] + Bicarbonate [extracellular space] → ADP [cytosol] + H+ [cytosol] + Bicarbonate [cytosol] + Phosphate [cytosol] | several | - | k141_62_30 | -
Heme transport via ABC system | ATP [cytosol] + H2O [cytosol] + Protoheme [extracellular space] → ADP [cytosol] + H+ [cytosol] + Protoheme [cytosol] + Phosphate [cytosol] | several | 3.6.3.41 | k141_11_17 | -
L-histidine transport via ABC system | ATP [cytosol] + H2O [cytosol] + L-Histidine [extracellular space] → ADP [cytosol] + H+ [cytosol] + L-Histidine [cytosol] + Phosphate [cytosol] | several | 3.6.3.21 | k141_34_98 or k141_57_13 or k141_64_169 or k141_68_97 | -
Hydroxymethl pyrimidine phosphate ABC transport | 4-Amino-5-hydroxymethyl-2-methylpyrimidine [extracellular space] + ATP [cytosol] + H2O [cytosol] → 4-Amino-5-hydroxymethyl-2-methylpyrimidine [cytosol] + ADP [cytosol] + H+ [cytosol] + Phosphate [cytosol] | several | - | k141_42_19 or k141_62_30 | -
Na+/succinate symporter | Sodium [extracellular space] + Succinate [extracellular space] → Sodium [cytosol] + Succinate [cytosol] | several | - | k141_20_72 | -
Ydroxyphenylacetate transport in via proton symporter | 4-Hydroxyphenylacetate [extracellular space] + H+ [extracellular space] → 4-Hydroxyphenylacetate [cytosol] + H+ [cytosol] | several | - | - | -
L-isoleucine transport via ABC system | ATP [cytosol] + H2O [cytosol] + L-Isoleucine [extracellular space] → ADP [cytosol] + H+ [cytosol] + L-Isoleucine [cytosol] + Phosphate [cytosol] | several | - | k141_34_98 or k141_57_13 or k141_64_167 or k141_68_97 | -
Inositol transport in via ABC transport | ATP [cytosol] + H2O [cytosol] + Myo-Inositol [extracellular space] → ADP [cytosol] + H+ [cytosol] + Myo-Inositol [cytosol] + Phosphate [cytosol] | several | - | k141_5_38 | -
Inositol transport in via proton symport | H+ [extracellular space] + Myo-Inositol [extracellular space] → H+ [cytosol] + Myo-Inositol [cytosol] | several | - | k141_25_252 | -
LACLt2 | L-Lactate [extracellular space] ⇌ L-Lactate [cytosol] | several | - | k141_51_26 | -
Cysteate transport via ABC system | L-Cysteate [extracellular space] + ATP [cytosol] + H2O [cytosol] → L-Cysteate [cytosol] + ADP [cytosol] + H+ [cytosol] + Phosphate [cytosol] | several | - | k141_25_227 | -
L-leucine transport via ABC system | ATP [cytosol] + H2O [cytosol] + L-Leucine [extracellular space] → ADP [cytosol] + H+ [cytosol] + L-Leucine [cytosol] + Phosphate [cytosol] | several | - | k141_34_98 or k141_57_13 or k141_64_167 or k141_68_97 | -
L-leucine transport in via sodium symport | L-Leucine [periplasm] + Sodium [periplasm] ⇌ L-Leucine [cytosol] + Sodium [cytosol] | several | - | - | -
Laminoribiose transport via ABC-transporter | ATP [cytosol] + H2O [cytosol] + Laminaribiose [extracellular space] → ADP [cytosol] + H+ [cytosol] + Laminaribiose [cytosol] + Phosphate [cytosol] | several | - | k141_60_12 | -
Tripeptide transport | ATP [cytosol] + H2O [cytosol] + Lysine-glutamine-glycine tripeptide [extracellular space] → ADP [cytosol] + H+ [cytosol] + Lysine-glutamine-glycine tripeptide [cytosol] + Phosphate [cytosol] | several | - | k141_11_29 | -
D-Malate transport (transport mechanism unknown - evidence from biolog data) | D-Malate [extracellular space] ⇌ D-Malate [cytosol] | several | - | - | -
L malate reversible transport via proton symport | H+ [extracellular space] + L-Malate [extracellular space] → H+ [cytosol] + L-Malate [cytosol] | several | - | k141_37_13 | -
Namalate symporter | L-Malate [extracellular space] + Sodium [extracellular space] → L-Malate [cytosol] + Sodium [cytosol] | several | - | k141_20_72 | -
Mannotetraose transport via ABC transporter | ATP [cytosol] + H2O [cytosol] + Mannotetraose [extracellular space] → ADP [cytosol] + H+ [cytosol] + Mannotetraose [cytosol] + Phosphate [cytosol] | several | - | - | -
Melibiose transport (transport mechanism unknown - evidence from biolog data) | Melibiose [extracellular space] ⇌ Melibiose [cytosol] | several | - | - | -
L methionine R oxide transport via ABC system | ATP [cytosol] + H2O [cytosol] + L methionine R oxide [extracellular space] → ADP [cytosol] + H+ [cytosol] + L methionine R oxide [cytosol] + Phosphate [cytosol] | several | - | k141_34_98 or k141_42_29 | -
L methionine S oxide transport via ABC system | ATP [cytosol] + H2O [cytosol] + L Methionine S oxide [extracellular space] → ADP [cytosol] + H+ [cytosol] + L Methionine S oxide [cytosol] + Phosphate [cytosol] | several | - | k141_34_98 or k141_42_29 | -
L-methionine transport via ABC system | ATP [cytosol] + H2O [cytosol] + L-Methionine [extracellular space] → ADP [cytosol] + H+ [cytosol] + L-Methionine [cytosol] + Phosphate [cytosol] | several | - | k141_25_122 or k141_34_98 or k141_42_29 or k141_57_13 or k141_66_90 or k141_68_97 | -
Na+/fumarate symporter | Fumarate [extracellular space] + Sodium [extracellular space] → Fumarate [cytosol] + Sodium [cytosol] | several | - | k141_20_72 | -
Methanesulfonate transport via ABC system | ATP [cytosol] + H2O [cytosol] + Methanesulfonate [extracellular space] → ADP [cytosol] + H+ [cytosol] + Methanesulfonate [cytosol] + Phosphate [cytosol] | several | - | k141_25_227 | -
NADH: quinone oxidoreductas, NQR-type | 4 H+ [cytosol] + Sodium [cytosol] + NADH [cytosol] + Ubiquinone-8 [cytosol] → 3 H+ [periplasm] + Sodium [periplasm] + NAD+ [cytosol] + Ubiquinol-8 [cytosol] | several | - | k141_39_193 and k141_39_194 and k141_39_195 and k141_39_197 | -
Potassium/sodium symport system (periplasm) | Potassium [periplasm] + Sodium [periplasm] → Potassium [cytosol] + Sodium [cytosol] | several | - | k141_27_69 | -
Potassium transport via uniport (facilitated diffusion) | Potassium [extracellular space] ⇌ Potassium [cytosol] | several | - | k141_24_69 | -
NAKtr | Potassium [cytosol] + Sodium [extracellular space] → Potassium [extracellular space] + Sodium [cytosol] | several | - | k141_27_13 | -
Potassium ABC transporter | ATP [cytosol] + H2O [cytosol] + Potassium [extracellular space] → ADP [cytosol] + H+ [cytosol] + Potassium [cytosol] + Phosphate [cytosol] | several | 3.6.3.10, 3.6.3.12 | k141_18_12 or k141_18_13 or k141_19_84 or (k141_18_12 and k141_18_13) or (k141_18_12 and k141_18_13 and k141_18_14) | -
Sodium proton antiporter (H:NA is 2) | 2 H+ [extracellular space] + Sodium [cytosol] → 2 H+ [cytosol] + Sodium [extracellular space] | several | - | k141_16_142 or k141_40_35 | -
Ammonia ireversible transport (periplasm) | H+ [periplasm] + Ammonium [periplasm] → H+ [cytosol] + Ammonium [cytosol] | several | - | k141_19_6 | -
OXAt_1 | Oxalate [extracellular space] ⇌ Oxalate [cytosol] | several | - | - | -
PIMEtr | Pimelate [extracellular space] → Pimelate [cytosol] | several | - | - | -
Phosphate transport via ABC system | ATP [cytosol] + H2O [cytosol] + Phosphate [extracellular space] → ADP [cytosol] + H+ [cytosol] + 2 Phosphate [cytosol] | several | 3.6.3.27 | k141_35_29 or k141_35_30 or k141_35_31 or k141_51_12 or (k141_35_29 and k141_35_30) or (k141_35_29 and k141_35_31) or (k141_35_29 and k141_35_30 and k141_35_31) or (k141_35_29 and k141_35_30 and k141_35_32) or (k141_35_29 and k141_35_31 and k141_35_32) or (k141_35_29 and k141_35_30 and k141_35_31 and k141_35_32) | -
Phosphate transport in/out via three Na+ symporter | 3 Sodium [extracellular space] + Phosphate [extracellular space] → 3 Sodium [cytosol] + Phosphate [cytosol] | several | - | k141_14_84 | -
Inorganic diphosphatase (sodium translocation) | H2O [cytosol] + Sodium [cytosol] + Diphosphate [cytosol] → H+ [cytosol] + Sodium [extracellular space] + 2 Phosphate [cytosol] | several | - | k141_74_194 | -
Diphosphate transport in via ABC system | ATP [cytosol] + H2O [cytosol] + Diphosphate [extracellular space] → ADP [cytosol] + H+ [cytosol] + Phosphate [cytosol] + Diphosphate [cytosol] | several | - | k141_35_29 and k141_35_31 and k141_35_32 | -
Diphosphate transporter, | H+ [extracellular space] + Diphosphate [extracellular space] → H+ [cytosol] + Diphosphate [cytosol] | several | - | k141_51_12 | -
L-proline transport via ABC system | ATP [cytosol] + H2O [cytosol] + L-Proline [extracellular space] → ADP [cytosol] + H+ [cytosol] + Phosphate [cytosol] + L-Proline [cytosol] | several | - | k141_20_37 or k141_34_98 or k141_42_29 or k141_57_13 or k141_68_97 or (k141_42_28 and k141_42_29) or (k141_42_27 and k141_42_28 and k141_42_29) | -
Putrescine transport via ABC system | ATP [cytosol] + H2O [cytosol] + Putrescine [extracellular space] → ADP [cytosol] + H+ [cytosol] + Phosphate [cytosol] + Putrescine [cytosol] | several | 3.6.3.31 | k141_17_11 or (k141_17_11 and k141_17_12) or (k141_17_11 and k141_17_13) or (k141_17_11 and k141_17_13 and k141_17_14) or (k141_17_11 and k141_17_12 and k141_17_13 and k141_17_14) | -
Raffinose transport in via proton symport | H+ [extracellular space] + Raffinose [extracellular space] → H+ [cytosol] + Raffinose [cytosol] | several | - | - | -
Riboflavin transport in via proton symport | H+ [extracellular space] + Riboflavin C17H20N4O6 [extracellular space] → H+ [cytosol] + Riboflavin C17H20N4O6 [cytosol] | several | - | k141_61_37 | -
SALCt | Salicylate [extracellular space] ⇌ Salicylate [cytosol] | several | - | - | -
Tripeptide transport | ATP [cytosol] + H2O [cytosol] + Serine-glutamine-glycine tripeptide [extracellular space] → ADP [cytosol] + H+ [cytosol] + Phosphate [cytosol] + Serine-glutamine-glycine tripeptide [cytosol] | several | - | k141_11_29 | -
L-serine transport via ABC system (periplasm) | ATP [cytosol] + H2O [cytosol] + L-Serine [periplasm] → ADP [cytosol] + H+ [cytosol] + Phosphate [cytosol] + L-Serine [cytosol] | several | - | k141_19_35 | -
SKMt2 | H+ [extracellular space] + Shikimate [extracellular space] → H+ [cytosol] + Shikimate [cytosol] | several | - | - | -
Siderophore Mediated Iron Acquisition: Staphyloferrin A transport via ABC | ATP [cytosol] + H2O [cytosol] + Iron bound extracellular staphyloferrin B [extracellular space] → ADP [cytosol] + Fe2+ [cytosol] + H+ [cytosol] + Phosphate [cytosol] + Staphyloferrin B [cytosol] | several | - | k141_11_18 | -
STFRNBt | Staphyloferrin B [cytosol] → Staphyloferrin B [extracellular space] | several | - | - | -
Siderophore Mediated Iron Acquisition: Staphyloferrin B transport via ABC | ATP [cytosol] + H2O [cytosol] + Iron bound extracellular staphyloferrin A [extracellular space] → ADP [cytosol] + Fe2+ [cytosol] + H+ [cytosol] + Phosphate [cytosol] + Staphyloferrin A [cytosol] | several | - | k141_11_17 and k141_11_18 | -
Siderophore Mediated Iron Acquisition: Staphyloferrin A export | ATP [cytosol] + H2O [cytosol] + Staphyloferrin A [cytosol] → ADP [cytosol] + H+ [cytosol] + Phosphate [cytosol] + Staphyloferrin A [extracellular space] | several | - | k141_11_18 | -
Sulfate transport in via proton symport | H+ [extracellular space] + Sulfate [extracellular space] → H+ [cytosol] + Sulfate [cytosol] | several | - | k141_10_19 | -
Spermidine transport via ABC system | ATP [cytosol] + H2O [cytosol] + Spermidine [extracellular space] → ADP [cytosol] + H+ [cytosol] + Phosphate [cytosol] + Spermidine [cytosol] | several | 3.6.3.31 | k141_17_11 or k141_17_13 or (k141_17_11 and k141_17_12) or (k141_17_11 and k141_17_13) or (k141_17_11 and k141_17_13 and k141_17_14) or (k141_17_11 and k141_17_12 and k141_17_13 and k141_17_14) | -
Sulfate transport via ABC system | ATP [cytosol] + H2O [cytosol] + Sulfate [extracellular space] → ADP [cytosol] + H+ [cytosol] + Phosphate [cytosol] + Sulfate [cytosol] | several | 3.6.3.25 | k141_10_19 or k141_11_18 or k141_64_169 | -
Sulfur diffusion | Sulfur [extracellular space] ⇌ Sulfur [cytosol] | several | - | none (spontaneous) | -
D-tartrate transport (transport mechanism unknown - evidence from biolog data) | D-tartrate [extracellular space] ⇌ D-tartrate [cytosol] | several | - | - | -
Taurine transport via ABC system | ATP [cytosol] + H2O [cytosol] + Taurine [extracellular space] → ADP [cytosol] + H+ [cytosol] + Phosphate [cytosol] + Taurine [cytosol] | several | 3.6.3.36 | k141_25_227 | -
Thiamine transport via ABC system | ATP [cytosol] + H2O [cytosol] + Thiamin [extracellular space] → ADP [cytosol] + H+ [cytosol] + Phosphate [cytosol] + Thiamin [cytosol] | several | - | k141_42_19 or k141_62_30 | -
Thiosulfate transport via ABC system | ATP [cytosol] + H2O [cytosol] + Thiosulfate [extracellular space] → ADP [cytosol] + H+ [cytosol] + Phosphate [cytosol] + Thiosulfate [cytosol] | several | 3.6.3.25 | k141_11_18 | -
Tetradecanoate transport via proton symport | H+ [periplasm] + Tetradecanoate (n-C14:0) [periplasm] → H+ [cytosol] + Tetradecanoate (n-C14:0) [cytosol] | several | - | - | -
Trithionate transport | Trithionate [extracellular space] → Trithionate [periplasm] | several | - | - | -
L-valine transport via ABC system | ATP [cytosol] + H2O [cytosol] + L-Valine [extracellular space] → ADP [cytosol] + H+ [cytosol] + Phosphate [cytosol] + L-Valine [cytosol] | several | - | k141_34_98 or k141_57_13 or k141_64_167 or k141_68_97 | -
Xylotriose ABC transport | ATP [cytosol] + H2O [cytosol] + Xylotriose [extracellular space] → ADP [cytosol] + H+ [cytosol] + Phosphate [cytosol] + Xylotriose [cytosol] | several | - | k141_62_30 | -
Oligo-xylan ABC transport | ATP [cytosol] + H2O [cytosol] + Xylan (4 backbone units, 1 glcur side chain) [extracellular space] → ADP [cytosol] + H+ [cytosol] + Phosphate [cytosol] + Xylan (4 backbone units, 1 glcur side chain) [cytosol] | several | - | k141_62_30 | -
Xylobiose ABC transport | ATP [cytosol] + H2O [cytosol] + Xylobiose [extracellular space] → ADP [cytosol] + H+ [cytosol] + Phosphate [cytosol] + Xylobiose [cytosol] | several | - | k141_62_30 | -
D-xylose transport via ABC system | ATP [cytosol] + H2O [cytosol] + D-Xylose [extracellular space] → ADP [cytosol] + H+ [cytosol] + Phosphate [cytosol] + D-Xylose [cytosol] | several | - | k141_17_40 or k141_62_30 | -
D-xylose transport in via proton symport | H+ [extracellular space] + D-Xylose [extracellular space] → H+ [cytosol] + D-Xylose [cytosol] | several | - | k141_14_63 or k141_25_252 | -
Zinc transport via ABC system | ATP [cytosol] + H2O [cytosol] + Zinc [extracellular space] → ADP [cytosol] + H+ [cytosol] + Phosphate [cytosol] + Zinc [cytosol] | several | 3.6.3.5 | k141_10_110 or k141_20_37 or k141_74_193 or (k141_10_110 and k141_16_69) or (k141_16_69 and k141_61_37) | -
Facilitated diffusion | Folate [extracellular space] → Folate [cytosol] | several | - | k141_61_37 | -
Acetoin transport via ABC system | R Acetoin [extracellular space] + ATP [cytosol] + H2O [cytosol] → R Acetoin [cytosol] + ADP [cytosol] + H+ [cytosol] + Phosphate [cytosol] | several | - | k141_20_23 or (k141_25_197 and k141_5_38) | -
Acetoin efflux  via ABC system | R Acetoin [cytosol] + ATP [cytosol] + H2O [cytosol] → R Acetoin [extracellular space] + ADP [cytosol] + H+ [cytosol] + Phosphate [cytosol] | several | - | k141_25_197 and k141_5_38 | -
Choline transport via ABC system | ATP [cytosol] + Choline [extracellular space] + H2O [cytosol] → ADP [cytosol] + Choline [cytosol] + H+ [cytosol] + Phosphate [cytosol] | several | - | k141_42_29 or (k141_42_29 and k141_66_90) | -
T00114b | ATP [cytosol] + Choline [cytosol] + H2O [cytosol] → ADP [cytosol] + Choline [extracellular space] + H+ [cytosol] + Phosphate [cytosol] | several | - | k141_42_29 | -
Cobalt (Co+2) transport via diffusion (extracellular to cytoplasm) | Co2+ [cytosol] ⇌ Co2+ [extracellular space] | several | - | k141_69_148 or k141_74_199 | -
Cobalt transport via ABC system | ATP [cytosol] + Co2+ [extracellular space] + H2O [cytosol] → ADP [cytosol] + Co2+ [cytosol] + H+ [cytosol] + Phosphate [cytosol] | several | - | k141_20_37 or k141_25_227 or k141_73_55 or (k141_20_37 and k141_61_37) | -
Copper transport via ABC system | ATP [cytosol] + Copper [extracellular space] + H2O [cytosol] → ADP [cytosol] + Copper [cytosol] + H+ [cytosol] + Phosphate [cytosol] | several | 3.6.3.4 | k141_39_172 or k141_69_10 | -
Copper export via ATPase | ATP [cytosol] + Copper [cytosol] + H2O [cytosol] → ADP [cytosol] + Copper [extracellular space] + H+ [cytosol] + Phosphate [cytosol] | several | 3.6.3.4 | k141_39_172 or k141_69_10 | -
D-methionine transport via ABC system | ATP [cytosol] + H2O [cytosol] + D-Methionine [extracellular space] → ADP [cytosol] + H+ [cytosol] + D-Methionine [cytosol] + Phosphate [cytosol] | several | - | k141_25_122 or k141_34_98 or k141_42_29 or k141_66_90 or (k141_42_28 and k141_64_169) | -
Methionine antiporter | H+ [extracellular space] + D-Methionine [cytosol] → H+ [cytosol] + D-Methionine [extracellular space] | several | - | k141_61_61 | -
Magnesium transport via ABC system | ATP [cytosol] + H2O [cytosol] + Magnesium [extracellular space] → ADP [cytosol] + H+ [cytosol] + Magnesium [cytosol] + Phosphate [cytosol] | several | 3.6.3.2 | k141_74_199 | -
Magnesium transport in/out via permease (no H+) | Magnesium [cytosol] ⇌ Magnesium [extracellular space] | several | - | k141_16_108 or k141_69_148 or k141_74_199 | -
Manganese transport via ABC system | ATP [cytosol] + H2O [cytosol] + Manganese [extracellular space] → ADP [cytosol] + H+ [cytosol] + Manganese [cytosol] + Phosphate [cytosol] | several | 3.6.3.35 | k141_10_110 or k141_42_19 or (k141_10_110 and k141_16_69) | -
Mn2t | 2 H+ [extracellular space] + Manganese [cytosol] → 2 H+ [cytosol] + Manganese [extracellular space] | several | - | k141_5_49 | -
Manganese transport in via proton symport | H+ [extracellular space] + Manganese [extracellular space] → H+ [cytosol] + Manganese [cytosol] | several | - | k141_5_49 | -
Molybdate transport via ABC system | ATP [cytosol] + H2O [cytosol] + Molybdate [extracellular space] → ADP [cytosol] + H+ [cytosol] + Molybdate [cytosol] + Phosphate [cytosol] | several | 3.6.3.29 | k141_24_23 or k141_73_46 or k141_73_55 | -
T06232b | ATP [cytosol] + H2O [cytosol] + Molybdate [cytosol] → ADP [cytosol] + H+ [cytosol] + Molybdate [extracellular space] + Phosphate [cytosol] | several | 3.6.3.29 | k141_73_55 | -
Nickel transport via ABC system | ATP [cytosol] + H2O [cytosol] + Nickel [extracellular space] → ADP [cytosol] + H+ [cytosol] + Nickel [cytosol] + Phosphate [cytosol] | several | 3.6.3.24 | k141_34_98 | -
Nickel transport in/out via permease(noH+) | Nickel [cytosol] ⇌ Nickel [extracellular space] | several | - | k141_69_148 | -
D-ribose transport via ABC system | ATP [cytosol] + H2O [cytosol] + D-Ribose [extracellular space] → ADP [cytosol] + H+ [cytosol] + Phosphate [cytosol] + D-Ribose [cytosol] | several | 3.6.3.17 | k141_17_40 or k141_62_30 | -
D ribose transport out via ABC system | ATP [cytosol] + H2O [cytosol] + D-Ribose [cytosol] → ADP [cytosol] + H+ [cytosol] + Phosphate [cytosol] + D-Ribose [extracellular space] | several | - | k141_62_30 | -